Path2Models BMID000000142365: Reactions with no subsystem (part 3 of 6)
Organism: Escherichia coli LF82
888 reactions and 581 genes.

299. MNXR22689_i, EC 1.1.1.1
   H(+) + NADH(2-) + 3-indoleglycolaldehyde <=> NAD(+) + indole-3-glycol  (intracellular)
   Genes: MetaCyc_GJE3_624_MONOMER or MetaCyc_GJE3_3050_MONOMER or MetaCyc_GJE3_3646_MONOMER

300. MNXR23952_i, EC 1.3.1.9
   H(+) + NADH(2-) + a trans dodec-2-enoyl-[acp] <=> a dodecanoyl-[acp] + NAD(+)  (intracellular)
   Genes: MetaCyc_GJE3_1322_MONOMER

301. MNXR23876_i, EC 1.3.1.39
   H(+) + NADPH + a trans dodec-2-enoyl-[acp] <=> NADP(+) + a dodecanoyl-[acp]  (intracellular)

302. MNXR63796_i, EC 2.3.1.41
   H(+) + a dodecanoyl-[acp] + malonyl-CoA <=> CoA + CO(2) + a 3-oxo-myristoyl-[acp]  (intracellular)
   Genes: MetaCyc_GJE3_1064_MONOMER or MetaCyc_GJE3_1068_MONOMER or MetaCyc_GJE3_2347_MONOMER

303. MNXR37884_i, EC 2.3.1.41
   CO(2) + a 3-oxo-myristoyl-[acp] + holo-[acyl-carrier protein] <=> a dodecanoyl-[acp] + a malonyl-[acp]  (intracellular)

304. MNXR64084_i, EC 2.3.1.41
   a cis-delta15-C34:1-[acp] + a malonyl-[acp] <=> a cis-delta17-3-oxo-C36:1-[acp] + CO(2) + holo-[acyl-carrier protein]  (intracellular)
   Genes: MetaCyc_GJE3_1064_MONOMER or MetaCyc_GJE3_1068_MONOMER or MetaCyc_GJE3_2347_MONOMER

305. MNXR64086_i, EC 1.1.1.100
   H(+) + a cis-delta17-3-oxo-C36:1-[acp] + NADPH <=> a cis-delta17-3-hydroxyC36:1-[acp] + NADP(+)  (intracellular)
   Genes: MetaCyc_GJE3_1066_MONOMER or MetaCyc_GJE3_2004_MONOMER

306. MNXR9994_i, EC 1.1.1.201
   H(+) + 3alpha,12alpha-dihydroxy-7-oxo-5beta-cholanate + NADPH <=> 7-epicholate + NADP(+)  (intracellular)

307. RXN0-7020
   2,5-didehydro-D-gluconate + NADPH + H(+) <=> 2-dehydro-L-idonate + NADP(+)  (intracellular)
   Genes: MetaCyc_GJE3_3051_MONOMER

308. 12beta-hydroxysteroid:NADP+ 12-oxidoreductase, EC 1.1.1.238
   H(+) + 3alpha,7alpha-dihydroxy-12-oxo-5beta-cholanate + NADPH <=> 3alpha,7alpha,12beta-trihydroxy-5beta-cholanate + NADP(+)  (intracellular)
   KEGG R03495

309. 3alpha,7alpha,12alpha-trihydroxy-5beta-cholanate:NADP+ 12-oxidoreductase, EC 1.1.1.176
   H(+) + 3alpha,7alpha-dihydroxy-12-oxo-5beta-cholanate + NADPH <=> cholate + NADP(+)  (intracellular)
   KEGG R02793

310. MNXR21502_i, EC 1.1.1.-
   H(+) + NADH(2-) + 3-dehydrocholate <=> cholate + NAD(+)  (intracellular)

311. 3alpha,7alpha,12alpha-Trihydroxy-5beta-cholanate:NAD+ 7-oxidoreductase, EC 1.1.1.159
   H(+) + NADH(2-) + 3alpha,12alpha-dihydroxy-7-oxo-5beta-cholanate <=> cholate + NAD(+)  (intracellular)
   Genes: MetaCyc_GJE3_1613_MONOMER
   KEGG R02792

312. MNXR23949_i, EC 1.3.1.9
   H(+) + NADH(2-) + a trans hex-2-enoyl-[acp] <=> a hexanoyl-[acp] + NAD(+)  (intracellular)
   Genes: MetaCyc_GJE3_1322_MONOMER

313. MNXR23866_i, EC 1.3.1.39
   H(+) + NADPH + a trans hex-2-enoyl-[acp] <=> NADP(+) + a hexanoyl-[acp]  (intracellular)

314. MNXR37881_i, EC 2.3.1.41
   CO(2) + a 3-oxo-octanoyl-[acp] + holo-[acyl-carrier protein] <=> a malonyl-[acp] + a hexanoyl-[acp]  (intracellular)

315. MNXR61508_i, EC 2.3.1.41
   CO(2) + a 3-oxoacyl-[acp] + holo-[acyl-carrier protein] <=> a malonyl-[acp] + acyl-[acyl-carrier protein]  (intracellular)
   Genes: MetaCyc_GJE3_1064_MONOMER or MetaCyc_GJE3_1068_MONOMER or MetaCyc_GJE3_2347_MONOMER

316. MNXR64033_i, EC 2.3.1.41
   a cis-delta7-C26:1-[acp] + a malonyl-[acp] <=> a cis-delta9-3-oxo-C28:1-[acp] + CO(2) + holo-[acyl-carrier protein]  (intracellular)

317. MNXR64035_i, EC 1.1.1.100
   H(+) + a cis-delta9-3-oxo-C28:1-[acp] + NADPH <=> a cis-delta9-3-hydroxyC28:1-[acp] + NADP(+)  (intracellular)
   Genes: MetaCyc_GJE3_1066_MONOMER or MetaCyc_GJE3_2004_MONOMER

318. 5-dehydro-D-gluconate:NADP+ 2-oxidoreductase, EC 1.1.1.-, 1.1.1.215
   H(+) + NADPH + 2,5-didehydro-D-gluconate <=> NADP(+) + 5-dehydro-D-gluconate  (intracellular)
   Genes: MetaCyc_GJE3_3611_MONOMER
   KEGG R08879

319. D-Gluconate:NADP+ 5-oxidoreductase, EC 1.1.1.69
   H(+) + NADPH + 5-dehydro-D-gluconate <=> D-gluconate + NADP(+)  (intracellular)
   Genes: MetaCyc_GJE3_4432_MONOMER
   KEGG R01740

320. MNXR64011_i, EC 1.1.1.100
   H(+) + a cis,cis-delta13,31-3-oxo-C50:2-[acp] + NADPH <=> a cis,cis-delta13,31-3-hydroxy C50:2-[acp] + NADP(+)  (intracellular)
   Genes: MetaCyc_GJE3_1066_MONOMER or MetaCyc_GJE3_2004_MONOMER

321. MNXR24130_i, EC 1.1.1.100
   H(+) + a 3-oxo-cis-Δ5-dodecenoyl-[acp] + NADPH <=> a 3R-hydroxy cis Δ5-dodecenoyl-[acp] + NADP(+)  (intracellular)
   Genes: MetaCyc_GJE3_1066_MONOMER or MetaCyc_GJE3_2004_MONOMER

322. MNXR24131_i, EC 4.2.1.59
   a trans-Δ3-cis-Δ5-dodecenoyl-[acp] + H2O <=> a 3R-hydroxy cis Δ5-dodecenoyl-[acp]  (intracellular)

323. MNXR62742_i, EC 1.1.1.100
   H(+) + NADPH + a 3-oxo-docosapentaenoyl [acp] <=> NADP(+) + 3R-hydroxy-docosapentaenoyl [acp]  (intracellular)
   Genes: MetaCyc_GJE3_1066_MONOMER or MetaCyc_GJE3_2004_MONOMER

324. MNXR20969_i, EC 1.1.1.100
   H(+) + a 3-oxo-cis-Δ9-hexadecenoyl-[acp] + NADPH <=> a 3R-hydroxy cis Δ9-hexadecenoyl-[acp] + NADP(+)  (intracellular)
   Genes: MetaCyc_GJE3_1066_MONOMER or MetaCyc_GJE3_2004_MONOMER

325. MNXR20970_i, EC 4.2.1.59
   a 3R-hydroxy cis Δ9-hexadecenoyl-[acp] <=> a trans-Δ3-cis-Δ9-hexadecenoyl-[acp] + H2O  (intracellular)

326. MNXR20971_i, EC 1.3.1.10
   H(+) + a trans-Δ3-cis-Δ9-hexadecenoyl-[acp] + NADPH <=> NADP(+) + a palmitoleoyl-[acp]  (intracellular)

327. MNXR64073_i, EC 1.1.1.100
   H(+) + a cis,cis-delta9,27-3-oxo-C46:2-[acp] + NADPH <=> a cis,cis-delta9,27-3-hydroxyC46:2-[acp] + NADP(+)  (intracellular)
   Genes: MetaCyc_GJE3_1066_MONOMER or MetaCyc_GJE3_2004_MONOMER

328. MNXR64065_i, EC 1.1.1.100
   H(+) + a cis,cis-delta15,27-3-oxo-C46:2-[acp] + NADPH <=> a cis,cis-delta15,27-3-hydroxyC46:2-[acp] + NADP(+)  (intracellular)
   Genes: MetaCyc_GJE3_1066_MONOMER or MetaCyc_GJE3_2004_MONOMER

329. MNXR64059_i, EC 1.1.1.100
   H(+) + a cis,cis-delta19,37-3-oxo-C56:2-[acp] + NADPH <=> a cis,cis-delta19,37-3-hydroxy-C56:2-[acp] + NADP(+)  (intracellular)
   Genes: MetaCyc_GJE3_1066_MONOMER or MetaCyc_GJE3_2004_MONOMER

330. MNXR64051_i, EC 1.1.1.100
   H(+) + a cis-delta15-3-oxo-C34:1-[acp] + NADPH <=> a cis-delta15-3-hydroxyC34:1-[acp] + NADP(+)  (intracellular)
   Genes: MetaCyc_GJE3_1066_MONOMER or MetaCyc_GJE3_2004_MONOMER

331. MNXR64039_i, EC 1.1.1.100
   H(+) + a cis-delta13-3-oxo-C32:1-[acp] + NADPH <=> a cis-delta13-3-hydroxyC32:1-[acp] + NADP(+)  (intracellular)
   Genes: MetaCyc_GJE3_1066_MONOMER or MetaCyc_GJE3_2004_MONOMER

332. MNXR62733_i, EC 1.1.1.100
   H(+) + NADPH + 3-oxo-eicosatrienoyl-CoA <=> NADP(+) + 3-hydroxy-eicosatrienoyl-CoA  (intracellular)
   Genes: MetaCyc_GJE3_1066_MONOMER or MetaCyc_GJE3_2004_MONOMER

333. MNXR23888_i, EC 1.1.1.100
   H(+) + a 3-oxo-petroslinoyl-[acp] + NADPH <=> a (R)-3-hydroxypetroselinoyl-[acp] + NADP(+)  (intracellular)
   Genes: MetaCyc_GJE3_1066_MONOMER or MetaCyc_GJE3_2004_MONOMER

334. MNXR24132_i, EC 1.3.1.10
   H(+) + a trans-Δ3-cis-Δ5-dodecenoyl-[acp] + NADPH <=> a cis-Δ5-dodecenoyl-[acp] + NADP(+)  (intracellular)

335. MNXR37315_i, EC 2.3.1.41
   a 3-oxo-cis-Δ7-tetradecenoyl-[acp] + CO(2) + holo-[acyl-carrier protein] <=> a cis-Δ5-dodecenoyl-[acp] + a malonyl-[acp]  (intracellular)
   Genes: MetaCyc_GJE3_1064_MONOMER or MetaCyc_GJE3_1068_MONOMER or MetaCyc_GJE3_2347_MONOMER

336. MNXR64018_i, EC 2.3.1.41
   a cis-delta19-C38:1-[acp] + a malonyl-[acp] <=> a cis-delta21-3-oxo-C40:1-[acp] + CO(2) + holo-[acyl-carrier protein]  (intracellular)

337. MNXR64043_i, EC 1.1.1.100
   H(+) + a cis-delta21-3-oxo-C40:1-[acp] + NADPH <=> a cis-delta21-3-hydroxyC40:1-[acp] + NADP(+)  (intracellular)
   Genes: MetaCyc_GJE3_1066_MONOMER or MetaCyc_GJE3_2004_MONOMER

338. MNXR64079_i, EC 1.1.1.100
   H(+) + a cis,cis-delta17,29-3-oxo-C48:2-[acp] + NADPH <=> a cis,cis-delta17,29-3-hydroxyC48:2-[acp] + NADP(+)  (intracellular)
   Genes: MetaCyc_GJE3_1066_MONOMER or MetaCyc_GJE3_2004_MONOMER

339. MNXR22677_i
   H(+) + N-acetyl-L-2-aminoadipate 6-phosphate + NADPH <=> N-acetyl-L-2-aminoadipate semialdehyde + NADP(+) + phosphate  (intracellular)
   Genes: MetaCyc_GJE3_4039_MONOMER

340. MNXR64021_i, EC 1.1.1.100
   H(+) + a cis-delta11-3-oxo-C30:1-[acp] + NADPH <=> a cis-delta11-3-hydroxyC30:1-[acp] + NADP(+)  (intracellular)
   Genes: MetaCyc_GJE3_1066_MONOMER or MetaCyc_GJE3_2004_MONOMER

341. RXN-14014
   (S)-2,3,4,5-tetrahydrodipicolinate(2-) + NADP(+) + H2O <=> (4S)-4-hydroxy-2,3,4,5-tetrahydro-(2S)-dipicolinate + NADPH + H(+)  (intracellular)
   Genes: MetaCyc_GJE3_30_MONOMER

342. MNXR64031_i, EC 1.1.1.100
   H(+) + a cis,cis-delta13,25-3-oxo-C44:2-[acp] + NADPH <=> a cis,cis-delta13,25-3-hydroxyC44:2-[acp] + NADP(+)  (intracellular)
   Genes: MetaCyc_GJE3_1066_MONOMER or MetaCyc_GJE3_2004_MONOMER

343. MNXR23892_i, EC 1.1.1.100
   H(+) + a 3-oxo-cis-vaccenoyl-[acp] + NADPH <=> a (R)-3-hydroxy-cis-vaccenoyl-[acp] + NADP(+)  (intracellular)
   Genes: MetaCyc_GJE3_1066_MONOMER or MetaCyc_GJE3_2004_MONOMER

344. MNXR23893_i, EC 4.2.1.59
   a (R)-3-hydroxy-cis-vaccenoyl-[acp] <=> a cis-vaccen-2-enoyl-[acp] + H2O  (intracellular)

345. MNXR64091_i, EC 1.1.1.100
   H(+) + a cis,cis-delta19,31-3-oxo-C50:2-[acp] + NADPH <=> a cis,cis-delta19,31-3-hydroxyC50:2-[acp] + NADP(+)  (intracellular)
   Genes: MetaCyc_GJE3_1066_MONOMER or MetaCyc_GJE3_2004_MONOMER

346. MNXR64085_i, EC 1.1.1.100
   H(+) + a cis,cis-delta11,29-3-oxo-C48:2-[acp] + NADPH <=> a cis,cis-delta11,29-3-hydroxy C48:2-[acp] + NADP(+)  (intracellular)
   Genes: MetaCyc_GJE3_1066_MONOMER or MetaCyc_GJE3_2004_MONOMER

347. MNXR64074_i, EC 1.1.1.100
   H(+) + a cis,cis-delta21,39-3-oxo-C58:2-[acp] + NADPH <=> a cis,cis-delta21,39-3-hydroxyC58:2-[acp] + NADP(+)  (intracellular)
   Genes: MetaCyc_GJE3_1066_MONOMER or MetaCyc_GJE3_2004_MONOMER

348. MNXR64040_i, EC 1.1.1.100
   H(+) + a cis,cis-delta7,19-3-oxo-C38:2-[acp] + NADPH <=> a cis,cis-delta7,19-3-hydroxyC38:2-[acp] + NADP(+)  (intracellular)
   Genes: MetaCyc_GJE3_1066_MONOMER or MetaCyc_GJE3_2004_MONOMER

349. MNXR24442_i, EC 1.1.1.100
   NADPH + a 3-oxo-behenoyl-[acp] <=> NADP(+) + a (R)-3-hydroxybehenoyl-[acp]  (intracellular)
   Genes: MetaCyc_GJE3_1066_MONOMER or MetaCyc_GJE3_2004_MONOMER

350. MNXR64024_i, EC 1.1.1.100
   H(+) + a cis,cis-delta5,23-3-oxo-C42:2-[acp] + NADPH <=> a cis,cis-delta5,23-3-hydroxyC42:2-[acp] + NADP(+)  (intracellular)
   Genes: MetaCyc_GJE3_1066_MONOMER or MetaCyc_GJE3_2004_MONOMER

351. MNXR64017_i, EC 1.1.1.100
   H(+) + a cis,cis-delta15,33-3-oxo-C52:2-[acp] + NADPH <=> a cis,cis-delta15,33-3-hydroxy C52:2-[acp] + NADP(+)  (intracellular)
   Genes: MetaCyc_GJE3_1066_MONOMER or MetaCyc_GJE3_2004_MONOMER

352. MNXR64080_i, EC 1.1.1.100
   H(+) + a cis-delta5-3-oxo-C24:1-[acp] + NADPH <=> a cis-delta5-3-hydroxyC24:1-[acp] + NADP(+)  (intracellular)
   Genes: MetaCyc_GJE3_1066_MONOMER or MetaCyc_GJE3_2004_MONOMER

353. MNXR64056_i, EC 1.1.1.100
   H(+) + a cis,cis-delta7,25-3-oxo-C44:2-[acp] + NADPH <=> a cis,cis-delta7,25-3-hydroxyC44:2-[acp] + NADP(+)  (intracellular)
   Genes: MetaCyc_GJE3_1066_MONOMER or MetaCyc_GJE3_2004_MONOMER

354. MNXR21506_i, EC 1.1.1.100
   H(+) + a 3-oxo-glutaryl-[acp] methyl ester + NADPH <=> a 3R-hydroxyglutaryl-[acp] methyl ester + NADP(+)  (intracellular)
   Genes: MetaCyc_GJE3_1066_MONOMER or MetaCyc_GJE3_2004_MONOMER

355. MNXR21507_i, EC 4.2.1.59
   a 3R-hydroxyglutaryl-[acp] methyl ester <=> an enoylglutaryl-[acp] methyl ester + H2O  (intracellular)

356. MNXR23861_i, EC 1.1.1.100
   H(+) + NADPH + an acetoacetyl-[acp] <=> NADP(+) + a (R)-3-hydroxybutanoyl-[acp]  (intracellular)
   Genes: MetaCyc_GJE3_1066_MONOMER or MetaCyc_GJE3_2004_MONOMER

357. MNXR20006_i, EC 4.2.1.59
   H2O + a crotonyl-[acp] <=> a (R)-3-hydroxybutanoyl-[acp]  (intracellular)

358. MNXR64075_i, EC 1.1.1.100
   H(+) + a cis,cis-delta11,23-3-oxo-C42:2-[acp] + NADPH <=> a cis,cis-delta11,23-3-hydroxyC42:2-[acp] + NADP(+)  (intracellular)
   Genes: MetaCyc_GJE3_1066_MONOMER or MetaCyc_GJE3_2004_MONOMER

359. MNXR64058_i, EC 1.1.1.100
   H(+) + a cis,cis-delta5,17-3-oxo-C36:2-[acp] + NADPH <=> a cis,cis-delta5,17-3-hydroxyC36:2[acp] + NADP(+)  (intracellular)
   Genes: MetaCyc_GJE3_1066_MONOMER or MetaCyc_GJE3_2004_MONOMER

360. MNXR64025_i, EC 1.1.1.100
   H(+) + a cis,cis-delta17,35-3-oxo-C54:2-[acp] + NADPH <=> a cis,cis-delta17,35-3-hydroxyC54:2-[acp] + NADP(+)  (intracellular)
   Genes: MetaCyc_GJE3_1066_MONOMER or MetaCyc_GJE3_2004_MONOMER

361. MNXR20718_i, EC 1.-.-.-
   an oxidized nitroaromatic compound + NADPH <=> a reduced nitroaromatic compound + NADP(+)  (intracellular)
   Genes: MetaCyc_GJE3_527_MONOMER or MetaCyc_GJE3_787_MONOMER or MetaCyc_GJE3_988_MONOMER

362. MNXR20965_i, EC 1.1.1.100
   H(+) + a 3-oxo-cis-Δ7-tetradecenoyl-[acp] + NADPH <=> a 3R-hydroxy cis Δ7-tetradecenoyl-[acp] + NADP(+)  (intracellular)
   Genes: MetaCyc_GJE3_1066_MONOMER or MetaCyc_GJE3_2004_MONOMER

363. MNXR20966_i, EC 4.2.1.59
   a 3R-hydroxy cis Δ7-tetradecenoyl-[acp] <=> a trans-Δ3-cis-Δ7-tetradecenoyl-[acp] + H2O  (intracellular)

364. MNXR20967_i, EC 1.3.1.10
   H(+) + a trans-Δ3-cis-Δ7-tetradecenoyl-[acp] + NADPH <=> a cis-Δ7-tetradecenoyl-[acp] + NADP(+)  (intracellular)

365. MNXR37316_i, EC 2.3.1.41
   a 3-oxo-cis-Δ9-hexadecenoyl-[acp] + CO(2) + holo-[acyl-carrier protein] <=> a cis-Δ7-tetradecenoyl-[acp] + a malonyl-[acp]  (intracellular)

366. MNXR37883_i, EC 2.3.1.41
   CO(2) + a 3-oxo-dodecanoyl-[acp] + holo-[acyl-carrier protein] <=> a decanoyl-[acp] + a malonyl-[acp]  (intracellular)

367. MNXR24531_i, EC 2.3.1.41
   CoA + CO(2) + a 3-oxo-behenoyl-[acp] <=> icosanoyl-CoA(4-) + a malonyl-[acp]  (intracellular)
   Genes: MetaCyc_GJE3_1064_MONOMER or MetaCyc_GJE3_1068_MONOMER or MetaCyc_GJE3_2347_MONOMER

368. MNXR64038_i, EC 2.3.1.41
   a cis-docos-3-enoyl-[acp] + a malonyl-[acp] <=> a cis-delta5-3-oxo-C24:1-[acp] + CO(2) + holo-[acyl-carrier protein]  (intracellular)

369. MNXR64047_i, EC 2.3.1.41
   a cis-delta13-C32:1-[acp] + a malonyl-[acp] <=> a cis-delta15-3-oxo-C34:1-[acp] + CO(2) + holo-[acyl-carrier protein]  (intracellular)

370. MNXR64034_i, EC 2.3.1.41
   a cis-delta11-C30:1-[acp] + a malonyl-[acp] <=> a cis-delta13-3-oxo-C32:1-[acp] + CO(2) + holo-[acyl-carrier protein]  (intracellular)

371. MNXR37885_i, EC 2.3.1.41
   CO(2) + a 3-oxo-palmitoyl-[acp] + holo-[acyl-carrier protein] <=> a myristoyl-[acp] + a malonyl-[acp]  (intracellular)

372. MNXR47463_i, EC 2.3.1.41
   CO(2) + an acetoacetyl-[acp] + holo-[acyl-carrier protein] <=> acetyl-[acyl-carrier protein] + a malonyl-[acp]  (intracellular)

373. MNXR37931_i
   a cis-Δ3-decenoyl-[acp] + a malonyl-[acp] <=> a 3-oxo-cis-Δ5-dodecenoyl-[acp] + CO(2) + holo-[acyl-carrier protein]  (intracellular)
   Genes: MetaCyc_GJE3_1064_MONOMER or MetaCyc_GJE3_1068_MONOMER or MetaCyc_GJE3_2347_MONOMER

374. MNXR62757_i, EC 2.3.1.181
   holo-[acyl-carrier protein] + a [glycine-cleavage complex H protein] N6-octanoyl-L-lysine <=> an octanoyl-[acp] + glycine cleavage system lipoyl carrier  (intracellular)
   Genes: MetaCyc_GJE3_580_MONOMER

375. MNXR62752_i, EC 2.3.1.200
   a [lipoyl-carrier protein] N6-lipoyl-L-lysine + glycine cleavage system lipoyl carrier <=> a [glycine-cleavage complex H protein] N6-lipoyl-L-lysine + lipoylprotein  (intracellular)

376. MNXR62758_i, EC 2.7.7.63
   AMP + a [glycine-cleavage complex H protein] N6-lipoyl-L-lysine <=> an apo glycine-cleavage complex H protein + lipoyl-AMP(1-)  (intracellular)
   Genes: MetaCyc_GJE3_4529_MONOMER

377. MNXR24114_i, EC 2.7.7.63
   H(+) + an apo glycine-cleavage complex H protein + lipoate + ATP <=> diphosphate(3-) + AMP + a [glycine-cleavage complex H protein] N6-lipoyl-L-lysine  (intracellular)
   Genes: MetaCyc_GJE3_4529_MONOMER

378. MNXR63935_i, EC 2.5.1.75
   Dimethylallyl diphosphate + polynucleotide <=> diphosphate(3-) + a tRNA containing N6-dimethylallyladenosine  (intracellular)
   Genes: MetaCyc_GJE3_4335_MONOMER

379. MNXR63196_i, EC 6.3.4.19
   2 H(+) + diphosphate(3-) + AMP + a [tRNAIle2]-2-lysidine34 <=> a [tRNAIle2]-cytidine34 + ATP + L-lysinium(1+)  (intracellular)
   Genes: MetaCyc_GJE3_190_MONOMER

380. L-Lysine:2-oxoglutarate 6-aminotransferase, EC 2.6.1.36
   2-oxoglutarate + L-lysinium(1+) <=> allysine zwitterion + L-glutamate  (intracellular)
   KEGG R00457

381. MNXR63924_i, EC 2.4.1.-
   2 H(+) + diphosphate(3-) + AMP + glutamyl-queuosine at position 34 of a tRNAAsp <=> ATP + L-glutamate + queuosine at position 34 of a tRNAAsp  (intracellular)
   Genes: MetaCyc_GJE3_147_MONOMER

382. MNXR61606_i, EC 2.6.1.57
   2-oxoglutarate + aromatic amino acid <=> L-glutamate + an aromatic oxo-acid  (intracellular)
   Genes: MetaCyc_GJE3_4144_MONOMER

383. MNXR35949_i, EC 3.4.19.9
   H2O + a glutathione-toxin conjugate <=> a [Cys-Gly]-S-conjugate + L-glutamate  (intracellular)
   Genes: MetaCyc_GJE3_3491_MONOMER

384. MNXR36124_i, EC 3.4.11.2
   S-alkyl-L-cysteine + glycine <=> a [Cys-Gly]-S-conjugate + H2O  (intracellular)
   Genes: MetaCyc_GJE3_871_MONOMER

385. MNXR38010_i, EC 6.3.2.-
   ATP + alpha-N-peptidyl-L-glutamate + L-glutamate <=> a [protein] α-L-glu-α-L-glu + ADP + phosphate  (intracellular)
   Genes: MetaCyc_GJE3_788_MONOMER

386. MNXR63932_i, EC 2.7.7.41
   H(+) + a 1,2-diacylglycerol-3-phosphate + CTP(3-) <=> diphosphate(3-) + a CDP-2,3,4-saturated-diacylglycerol  (intracellular)
   Genes: MetaCyc_GJE3_177_MONOMER

387. MNXR24870_i, EC 2.7.7.59
   diphosphate(3-) + a uridylylated PII protein <=> a PII protein + UTP (3-)  (intracellular)
   Genes: MetaCyc_GJE3_168_MONOMER

388. MNXR24364_i
   H2O + an oxidized flavodoxin + dUTP(3-) <=> UTP (3-) + a reduced flavodoxin  (intracellular)

389. RXN-13836
   a 7-hydroxy-long-chain acyl-[acp]: + a reduced flavodoxin + dioxygen <=> a 7,8-dihydroxy-long-chain acyl-[acp]: + an oxidized flavodoxin + H2O  (intracellular)

390. RXN-13835
   acyl-[acyl-carrier protein] + a reduced flavodoxin + dioxygen <=> a 7-hydroxy-long-chain acyl-[acp]: + an oxidized flavodoxin + H2O  (intracellular)

391. MNXR24363_i
   H2O + dCTP(3-) + an oxidized flavodoxin <=> a reduced flavodoxin + CTP(3-)  (intracellular)

392. MNXR24366_i
   H2O + dGTP(3-) + an oxidized flavodoxin <=> a reduced flavodoxin + GTP  (intracellular)

393. MNXR24365_i
   H2O + dATP + an oxidized flavodoxin <=> ATP + a reduced flavodoxin  (intracellular)

394. MNXR62071_i, EC 2.7.7.19
   ATP + messenger RNA <=> diphosphate(3-) + messenger RNA  (intracellular)
   Genes: MetaCyc_GJE3_146_MONOMER

395. MNXR20707_i
   diphosphate(3-) + AMP + 3-phenylpropionyl-CoA <=> CoA + 3-phenylpropionate + ATP  (intracellular)

396. MNXR62640_i, EC 2.5.1.3
   2 H(+) + 2-Methyl-4-amino-5-hydroxymethylpyrimidine diphosphate + 2-(2-carboxy-4-methylthiazol-5-yl)ethyl phosphate <=> diphosphate(3-) + CO(2) + thiamine(1+) monophosphate(2-)  (intracellular)
   Genes: MetaCyc_GJE3_4078_MONOMER

397. 4-(phosphonooxy)threonine:NAD oxidoreductase, EC 1.1.1.262
   NADH(2-) + 3-ammonio-2-oxopropyl phosphate(1-) + CO(2) <=> 4-(phosphonooxy)-L-threonine + NAD(+)  (intracellular)
   Genes: MetaCyc_GJE3_54_MONOMER
   KEGG R05837

398. MNXR22890_i, EC 1.1.1.1
   H(+) + NADH(2-) + isobutyraldehyde <=> isobutanol + NAD(+)  (intracellular)
   Genes: MetaCyc_GJE3_624_MONOMER or MetaCyc_GJE3_3050_MONOMER or MetaCyc_GJE3_3646_MONOMER

399. acyl-[acyl-carrier-protein]:NAD+ oxidoreductase, EC 1.3.1.9
   H(+) + NADH(2-) + a trans-2-enoyl-[acyl-carrier protein] <=> NAD(+) + acyl-[acyl-carrier protein]  (intracellular)
   Genes: MetaCyc_GJE3_1322_MONOMER
   KEGG R01403

400. MNXR22908_i, EC 1.1.1.1
   H(+) + NADH(2-) + 2-methylbutanal <=> 2-methylbutan-1-ol + NAD(+)  (intracellular)
   Genes: MetaCyc_GJE3_624_MONOMER or MetaCyc_GJE3_3050_MONOMER or MetaCyc_GJE3_3646_MONOMER

401. MNXR21032_i, EC 1.1.1.1
   H(+) + NADH(2-) + (5-hydroxyindol-3-yl)acetaldehyde <=> NAD(+) + 5-hydroxytryptophol  (intracellular)
   Genes: MetaCyc_GJE3_624_MONOMER or MetaCyc_GJE3_3050_MONOMER or MetaCyc_GJE3_3646_MONOMER

402. RXN0-7024
   (-)-ureidoglycolate + NAD(+) <=> oxalurate + NADH(2-) + H(+)  (intracellular)

403. MNXR20704_i, EC 1.2.1.3
   H2O + octanal + NAD(+) <=> 2 H(+) + NADH(2-) + octanoate  (intracellular)
   Genes: MetaCyc_GJE3_1396_MONOMER or MetaCyc_GJE3_3644_MONOMER

404. MNXR61443_i, EC 1.1.1.178
   H(+) + NADH(2-) + 2-methylacetoacetyl-CoA(4-) <=> 2-methyl-3-hydroxybutyryl-CoA + NAD(+)  (intracellular)

405. MNXR64201_i, EC 4.2.1.17
   H2O + 2-methylbut-2-enoyl-CoA <=> 2-methyl-3-hydroxybutyryl-CoA  (intracellular)

406. galactitol-1-phosphate:NAD+ oxidoreductase, EC 1.1.1.251
   H(+) + NADH(2-) + L-tagatofuranose 6-phosphate(2-) <=> galactitol 1-phosphate + NAD(+)  (intracellular)
   Genes: MetaCyc_GJE3_2119_MONOMER
   KEGG R05147

407. (R)-Propane-1,2-diol:NAD+ oxidoreductase, EC 1.1.1.21, 1.1.1.77
   H(+) + NADH(2-) + (R)-lactaldehyde <=> NAD(+) + (R)-propane-1,2-diol  (intracellular)
   Genes: MetaCyc_GJE3_2797_MONOMER
   KEGG R03080

408. (S)-Propane-1,2-diol:NAD+ oxidoreductase, EC 1.1.1.77
   H(+) + NADH(2-) + (S)-lactaldehyde <=> (S)-propane-1,2-diol + NAD(+)  (intracellular)
   Genes: MetaCyc_GJE3_2797_MONOMER
   KEGG R02258

409. MNXR21503_i
   H(+) + NADH(2-) + 3-dehydrocholate <=> isocholate + NAD(+)  (intracellular)

410. MNXR26379_i, EC 1.17.1.4
   2 H(+) + NADH(2-) + urate <=> 9H-xanthine + H2O + NAD(+)  (intracellular)
   Genes: MetaCyc_GJE3_2876_MONOMER or MetaCyc_GJE3_2891_MONOMER

411. fluoroacetaldehyde:NAD+ oxidoreductase, EC 1.2.1.69
   H2O + fluoroacetaldehyde + NAD(+) <=> 2 H(+) + NADH(2-) + fluoroacetate  (intracellular)
   KEGG R07156

412. MNXR9877_i, EC 3.6.1.18, 3.6.1.22, 3.6.1.9
   2 H(+) + AMP + NMNH <=> NADH(2-) + H2O  (intracellular)
   Genes: MetaCyc_GJE3_4081_MONOMER

413. RXN66-479
   phytenal: C20H38O + NAD(+) + H2O <=> phytenate: C20H37O2 + NADH(2-) + 2 H(+)  (intracellular)

414. MNXR64144_i, EC 1.2.1.-
   H2O + fatty aldehyde + NAD(+) <=> 2 H(+) + NADH(2-) + a 2,3,4-saturated fatty acid  (intracellular)

415. MNXR64197_i, EC 3.1.2.2
   H2O + a 2,3,4-saturated fatty acyl CoA <=> H(+) + CoA + a 2,3,4-saturated fatty acid  (intracellular)
   Genes: MetaCyc_GJE3_479_MONOMER

416. MNXR61858_i, EC 6.2.1.3
   diphosphate(3-) + AMP + a 2,3,4-saturated fatty acyl CoA <=> CoA + ATP + a 2,3,4-saturated fatty acid  (intracellular)
   Genes: MetaCyc_GJE3_1793_MONOMER

417. R04049, EC 1.1.1.125
   H(+) + NADH(2-) + 3-dehydro-2-deoxy-D-gluconate <=> 2-deoxy-D-gluconate + NAD(+)  (intracellular)
   Genes: MetaCyc_GJE3_2870_MONOMER
   KEGG R04049

418. MNXR22345_i, EC 1.1.1.35
   H(+) + NADH(2-) + 3-[(3aS,4S,5R,7aS)-5-hydroxy-7a-methyl-1-oxo-octahydro-1H-inden-4-yl]-3-oxopropanoyl-CoA <=> NAD(+) + 3-[(3aS,4S,5R,7aS)-5-hydroxy-7a-methyl-1-oxo-octahydro-1H-inden-4-yl]-3-hydroxypropanoyl-CoA  (intracellular)

419. MNXR22344_i, EC 4.2.1.-
   H2O + (2E)-3-[(3aS,4S,5R,7aS)-5-hydroxy-7a-methyl-1-oxo-octahydro-1H-inden-4-yl]prop-2-enoyl-CoA <=> 3-[(3aS,4S,5R,7aS)-5-hydroxy-7a-methyl-1-oxo-octahydro-1H-inden-4-yl]-3-hydroxypropanoyl-CoA  (intracellular)

420. MNXR61444_i, EC 1.1.1.211, 1.1.1.35
   H(+) + NADH(2-) + 3-oxo-fatty acyl-CoA(4-) <=> a (3S)-3-hydroxyacyl-CoA + NAD(+)  (intracellular)
   Genes: MetaCyc_GJE3_2364_MONOMER

421. MNXR20333_i, EC 4.2.1.17, 4.2.1.74
   H2O + a trans-2-enoyl-CoA <=> a (3S)-3-hydroxyacyl-CoA  (intracellular)
   Genes: MetaCyc_GJE3_2364_MONOMER

422. MNXR20609_i, EC 5.1.2.3
   a (3R)-3-hydroxyacyl-CoA <=> a (3S)-3-hydroxyacyl-CoA  (intracellular)
   Genes: MetaCyc_GJE3_2364_MONOMER

423. MNXR64148_i, EC 1.2.1.-
   H2O + fatty aldehyde + NAD(+) <=> 2 H(+) + NADH(2-) + a straight chain 2,3,4-saturated fatty acid  (intracellular)

424. MNXR64149_i, EC 6.2.1.-
   diphosphate(3-) + AMP + a straight chain 2,3,4-saturated fatty acyl CoA <=> CoA + ATP + a straight chain 2,3,4-saturated fatty acid  (intracellular)
   Genes: MetaCyc_GJE3_1793_MONOMER

425. MNXR22348_i
   NADH(2-) + H2O <=> (6S)-6beta-hydroxy-1,4,5,6-tetrahydronicotinamide adenine dinucleotide  (intracellular)

426. MNXR22349_i
   NADH(2-) + H2O <=> (6R)-6beta-hydroxy-1,4,5,6-tetrahydronicotinamide adenine dinucleotide  (intracellular)

427. NADH:trimethylamine-N-oxide oxidoreductase, EC 1.6.6.9, 1.7.2.3
   H2O + trimethylamine + NAD(+) <=> 2 H(+) + NADH(2-) + trimethylamine N-oxide  (intracellular)
   Genes: MetaCyc_GJE3_978_MONOMER or MetaCyc_GJE3_1866_MONOMER
   KEGG R02559

428. MNXR64215_i, EC 1.1.1.-
   H2O + 2 NAD(+) + UDP-N-acetyl-alpha-D-mannosamine <=> 3 H(+) + 2 NADH(2-) + UDP-N-acetyl-beta-D-mannosaminouronate  (intracellular)
   Genes: MetaCyc_GJE3_3841_MONOMER

429. MNXR56888_i, EC 2.4.1.180
   H(+) + UDP + beta-D-ManNAcA-(1->4)-alpha-D-GlcNAc-1-diphospho-ditrans,octacis-undecaprenol <=> N-acetyl-D-glucosaminyldiphospho-ditrans,octacis-undecaprenol + UDP-N-acetyl-beta-D-mannosaminouronate  (intracellular)
   Genes: MetaCyc_GJE3_3849_MONOMER

430. UDP-N-acetyl-D-glucosamine:undecaprenyl-phosphate N-acetyl-D-glucosamine phosphotransferase, EC 2.7.8.33
   UDP-N-acetyl-alpha-D-glucosamine(2-) + ditrans,octacis-undecaprenyl phosphate <=> N-acetyl-D-glucosaminyldiphospho-ditrans,octacis-undecaprenol + UMP(2-)  (intracellular)
   Genes: MetaCyc_GJE3_3838_MONOMER
   KEGG R08856

431. MNXR37391_i, EC 2.7.8.13
   ditrans,octacis-undecaprenyl phosphate + UDP-N-acetylmuramoyl-L-alanyl-γ-D-glutamyl-L-lysyl-D-alanine <=> N-acetylmuramoyl-L-alanyl-γ-D-glutamyl-L-lysyl- D-alanyl-diphosphoundecaprenol + UMP(2-)  (intracellular)
   Genes: MetaCyc_GJE3_86_MONOMER

432. MNXR36198_i, EC 2.7.8.13
   UDP-N-acetylmuramoyl-L-alanyl-gamma-D-glutamyl-L-lysyl-D-alanyl-D-alanine(3-) + ditrans,octacis-undecaprenyl phosphate <=> undecaprenyldiphosphonato-N-acetylmuramoyl-L-alanyl-D-gamma-glutamyl-L-lysyl-D-alanyl-D-alanine + UMP(2-)  (intracellular)
   Genes: MetaCyc_GJE3_86_MONOMER

433. MNXR62269_i, EC 2.7.8.-
   UDP-N-acetylmuramoyl-L-alanyl-D-glutamyl-6-carboxy-L-lysyl-D-alanyl-D-alanine + trans,octacis-decaprenyl phosphate <=> N-acetylmuramoyl-pentapeptide-diphospho-decaprenol + UMP(2-)  (intracellular)
   Genes: MetaCyc_GJE3_86_MONOMER

434. MNXR62270_i, EC 2.4.1.227
   H(+) + N-acetylglucosamine--N-acetylmuramyl-(pentapeptide) pyrophosphoryl-decaprenol + UDP <=> N-acetylmuramoyl-pentapeptide-diphospho-decaprenol + UDP-N-acetyl-alpha-D-glucosamine(2-)  (intracellular)
   Genes: MetaCyc_GJE3_89_MONOMER

435. RXN-14025
   UMP(2-) + H2O <=> uridine + phosphate  (intracellular)
   Genes: MetaCyc_GJE3_2315_MONOMER or MetaCyc_GJE3_4516_MONOMER

436. MNXR23091_i, EC 1.2.1.-
   2 H2O + L-1-piperideine-6-carboxylate + NAD(+) <=> H(+) + NADH(2-) + L-2-aminoadipate  (intracellular)

437. MNXR22917_i, EC 1.8.1.4
   H(+) + NADH(2-) + a [2-oxoglutarate dehydrogenase E2 protein] N6-lipoyl-L-lysine <=> a [2-oxoglutarate dehydrogenase E2 protein] N6-dihydrolipoyl-L-lysine + NAD(+)  (intracellular)
   Genes: MetaCyc_GJE3_660_MONOMER or MetaCyc_GJE3_4145_MONOMER or MetaCyc_GJE3_4462_MONOMER

438. MNXR61938_i, EC 6.5.1.2
   DNA + NAD(+) + (deoxynucleotides)(m) <=> AMP + beta-nicotinamide D-ribonucleotide + (deoxynucleotides)(m)  (intracellular)
   Genes: MetaCyc_GJE3_2418_MONOMER or MetaCyc_GJE3_2551_MONOMER or MetaCyc_GJE3_2604_MONOMER or MetaCyc_GJE3_3691_MONOMER or MetaCyc_GJE3_4532_MONOMER

439. MNXR61937_i, EC 6.5.1.1
   diphosphate(3-) + AMP + deoxyribonucleotide <=> deoxyribonucleotide + ATP + (deoxynucleotides)(m)  (intracellular)
   Genes: MetaCyc_GJE3_2418_MONOMER or MetaCyc_GJE3_2551_MONOMER or MetaCyc_GJE3_2604_MONOMER or MetaCyc_GJE3_3691_MONOMER or MetaCyc_GJE3_4532_MONOMER

440. RXN-13872
   NAD(+) <=> cyclic ADP-ribose: C15H20N5O13P2 + nicotinamide  (intracellular)

441. RXN-13873
   cyclic ADP-ribose: C15H20N5O13P2 + H2O <=> ADP-D-ribose + H(+)  (intracellular)

442. MNXR61473_i, EC 1.8.1.4
   H(+) + NADH(2-) + a [lipoyl-carrier protein] N6-lipoyl-L-lysine <=> a [lipoyl-carrier protein] N6-dihydrolipoyl-L-lysine + NAD(+)  (intracellular)
   Genes: MetaCyc_GJE3_119_MONOMER or MetaCyc_GJE3_4462_MONOMER

443. MNXR22918_i, EC 1.8.1.4
   H(+) + NADH(2-) + an [apo BCAA dehydrogenase E2 protein] N6-lipoyl-L-lysine <=> an [apo BCAA dehydrogenase E2 protein] N6-dihydrolipoyl-L-lysine + NAD(+)  (intracellular)

444. Dihydrolipoamide:NAD+ oxidoreductase, EC 1.8.1.4
   H(+) + NADH(2-) + lipoamide <=> (R)-dihydrolipoamide + NAD(+)  (intracellular)
   Genes: MetaCyc_GJE3_119_MONOMER or MetaCyc_GJE3_4462_MONOMER
   KEGG R01698

445. MNXR37188_i, EC 1.1.1.57
   H(+) + NADH(2-) + keto-D-fructuronate <=> D-mannonate + NAD(+)  (intracellular)
   Genes: MetaCyc_GJE3_4454_MONOMER

446. MNXR4977_i, EC 1.1.1.58
   H(+) + NADH(2-) + D-tagaturonate <=> D-altronate + NAD(+)  (intracellular)
   Genes: MetaCyc_GJE3_1492_MONOMER